Methionine Biosynthesis in Legionella pneumophila subsp. pneumophila str. Philadelphia 1
Subsystem of Legionella_pneumophila_subsp._pneumophila_str._Philadelphia_1_SEED_model (yw595/SEED), a genome-scale metabolic model of Legionella pneumophila subsp. pneumophila str. Philadelphia 1. It holds 5 reactions and 5 genes.

1. S-Adenosyl-L-homocysteine hydrolase (rxn00141), EC 3.3.1.1
   H2O + S-Adenosyl-homocysteine <-> Homocysteine + Adenosine  (cytosol)
   Genes: (peg.1015) or (peg.857)

2. L-Serine hydro-lyase (adding homocysteine) (rxn00953), EC 4.2.1.22
   L-Serine + Homocysteine <-> H2O + Cystathionine  (cytosol)
   Genes: peg.2889

3. L-Cystathionine Lysteine-lyase (deaminating) (rxn00742), EC 4.4.1.1
   H2O + Cystathionine -> NH3 + L-Cysteine + 2-Oxobutyrate  (cytosol)
   Genes: peg.1683

4. L-Cysteine L-homocysteine-lyase (deaminating) (rxn00566), EC 4.4.1.1
   H2O + L-Cysteine -> NH3 + Pyruvate + H2S  (cytosol)
   Genes: peg.1683

5. ATP:L-methione S-adenosyltransferase (rxn00126), EC 2.5.1.6
   H2O + ATP + L-Methionine -> Phosphate + PPi + S-Adenosyl-L-methionine  (cytosol)
   Genes: peg.858